210.7960 (emmamglass/ProbioticsAndWomensHealth): Vitamin B6 metabolism
Organism: Helicobacter pylori
4 reactions and 4 genes.
The model file names no subsystems; reactions are grouped by the subsystem or pathway that their identifiers have in BiGG, VMH, KEGG or MetaCyc, so a group may be only a fragment of its pathway.
Identifiers like rhj:HZY79_12550 are KEGG genes, often of other species, which seem to stand in for this genome's matching genes.

- 4-(Phosphonooxy)-threonine + NAD ⇌ 2-Amino-3-oxo-4-phosphonooxybutyrate + NADH + H+ in the cytosol. NAD-dependent threonine 4-phosphate dehydrogenase (EC 1.1.1.262), encoded by rhj:HZY79_12550 or hpj:jhp_1490.
- H+ + 2-Amino-3-oxo-4-phosphonooxybutyrate → 3-Amino-2-oxopropyl phosphate + CO2 in the cytosol. rxn05116, encoded by rhj:HZY79_12550 or hpj:jhp_1490.
- 3-Amino-2-oxopropyl phosphate + 1-deoxy-D-xylulose5-phosphate → Pyridoxine phosphate + 2 H2O + Phosphate + H+ in the cytosol. pyridoxine 5'-phosphate synthase (EC 2.6.99.2), encoded by heg:HPGAM_08455.
- H2O + 4-(Phosphonooxy)-threonine → 4-Hydroxy-L-threonine + Phosphate in the cytosol. O-Phospho-4-hydroxy-L-threonine phospho-lyase (adding water) (EC 4.2.3.1), encoded by hpj:jhp_0090.

Genes: rhj:HZY79_12550, hpj:jhp_1490, hpj:jhp_0090, heg:HPGAM_08455